Citrate cycle (TCA cycle) in an organism or community that the file does not name
Subsystem of HOT1A3_DRAM_genome_annotated_KO_2023_05_03_10_00_30_gapfill_model_SEED_model (wosnat/HOT1A3-model), a genome-scale metabolic model of an organism or community that the file does not name. It holds 12 reactions and 15 genes.
The model file names no subsystems; reactions are grouped by the subsystem or pathway that their identifiers have in BiGG, VMH, KEGG or MetaCyc, so a group may be only a fragment of its pathway.

reaction | equation | compartment | EC | gene rule | PMID
(S)-malate:NAD+ oxidoreductase | NAD + L-Malate ⇌ NADH + Oxaloacetate + H+ | cytosol_0 | 1.1.1.299, 1.1.1.37 | ACZ81_RS16730 | -
acetyl CoA oxaloacetate C acetyltransferase thioester hydrolysing | H2O + Acetyl-CoA + Oxaloacetate → CoA + H+ + Citrate | cytosol_0 | 2.3.3.1, 2.3.3.16, 2.3.3.3 | ACZ81_RS09770 | -
citrate hydro lyase cis aconitate forming | Citrate ⇌ H2O + cis-Aconitate | cytosol_0 | 4.2.1.3, 4.2.1.4 | ACZ81_RS01640 or ACZ81_RS03425 or ACZ81_RS03455 | -
isocitrate hydro lyase cis aconitate forming | Isocitrate ⇌ H2O + cis-Aconitate | cytosol_0 | 4.2.1.3 | ACZ81_RS01640 or ACZ81_RS03425 or ACZ81_RS03455 | -
isocitrate hydro lyase cis aconitate forming | D-threo-Isocitric acid ⇌ H2O + cis-Aconitate | cytosol_0 | 4.2.1.3 | ACZ81_RS03425 or ACZ81_RS03455 or ACZ81_RS01640 | -
Succinate:CoA ligase (ADP-forming) | ATP + CoA + Succinate ⇌ ADP + Phosphate + Succinyl-CoA | cytosol_0 | 6.2.1.5 | ACZ81_RS09805 or ACZ81_RS09810 | -
succinyl-CoA:enzyme N6-(dihydrolipoyl)lysine S-succinyltransferase | Succinyl-CoA + Dihydrolipoamide ⇌ CoA + S-Succinyldihydrolipoamide | cytosol_0 | 2.3.1.61 | ACZ81_RS09800 | -
3-Carboxy-1-hydroxypropyl-ThPP:lipoamde | Lipoamide + 3-Carboxy-1-hydroxypropyl-ThPP ⇌ TPP + S-Succinyldihydrolipoamide | cytosol_0 | 1.2.4.2 | ACZ81_RS09795 | -
2-Oxoglutarate:Thiamin diphosphate 2-oxidoreductase(decarboxylating | 2-Oxoglutarate + TPP + H+ → CO2 + 3-Carboxy-1-hydroxypropyl-ThPP | cytosol_0 | 1.2.4.2 | ACZ81_RS09795 | -
Isocitrate:NAD+ oxidoreductase (decarboxylating) | NAD + Isocitrate → NADH + CO2 + 2-Oxoglutarate | cytosol_0 | 1.1.1.286, 1.1.1.41 | ACZ81_RS04740 | -
S malate hydro lyase fumarate forming | L-Malate ⇌ H2O + Fumarate | cytosol_0 | 4.2.1.2 | ACZ81_RS10130 | -
Succinate:ubiquinone oxidoreductase | Succinate + Q ⇌ Fumarate + QH2 | cytosol_0 | 1.3.5.1 | ACZ81_RS09775 or ACZ81_RS09790 or ACZ81_RS09780 or ACZ81_RS09785 | -